AGORA 1.03 Streptococcus dysgalactiae subsp. dysgalactiae ATCC 27957: Glutathione metabolism
Organism: Streptococcus dysgalactiae subsp. dysgalactiae ATCC 27957
3 reactions and 3 genes.

- L-cysteinylglycine + H2O -> L-cysteine + Glycine in the cytosol. Alanyl Aminopeptidase (Cys-Gly) (EC 3.4.11.1, 3.4.11.2, 3.4.11.23), encoded by g.2862.peg.303 or g.2862.peg.1630.
- L-cysteinylglycine + L-glutamate(1-) -> Reduced glutathione + H2O in the cytosol. Gamma-glutamyltransferase, encoded by unknown gene.
- 2 Reduced glutathione + NADP+ <-> Oxidized glutathione + H+ + NADPH in the cytosol. glutathione disulfide reductase, encoded by g.2862.peg.1928.

Genes: g.2862.peg.303, g.2862.peg.1630, g.2862.peg.1928